Vitamin B6 metabolism - Streptococcus pneumoniae JJA (serotype 14)
KEGG pathway sjj00750
Organism: Streptococcus pneumoniae JJA (serotype 14) (Prokaryotes > Bacteria > Bacilli > Streptococcus)
Derived from the reference map by orthology, which does not show that the pathway is active here.
Class: Metabolism > Metabolism of cofactors and vitamins

## Reactions
D-Ribose 5-phosphate + D-Glyceraldehyde 3-phosphate + L-Glutamine => Pyridoxal phosphate. D-Ribose 5-phosphate + D-Glyceraldehyde 3-phosphate + L-Glutamine <=> Pyridoxal phosphate + L-Glutamate + 3 H2O + Orthophosphate (R10089, EC 4.3.3.6). Catalysed by pyridoxal 5'-phosphate synthase pdxS subunit: SPJ_1367; pyridoxal 5'-phosphate synthase pdxT subunit: SPJ_1366.
O-Phospho-4-hydroxy-L-threonine => 4-Hydroxy-L-threonine. O-Phospho-4-hydroxy-L-threonine + H2O <=> 4-Hydroxy-L-threonine + Orthophosphate (R05086, EC 4.2.3.1). Catalysed by threonine synthase: thrC (SPJ_2072).
Pyridoxal => Pyridoxal phosphate. ATP + Pyridoxal <=> ADP + Pyridoxal phosphate (R00174, EC 2.7.1.35). Catalysed by pyridoxine kinase: SPJ_1502.
Pyridoxine => Pyridoxine phosphate. ATP + Pyridoxine <=> ADP + Pyridoxine phosphate (R01909, EC 2.7.1.35). Catalysed by pyridoxine kinase: SPJ_1502.
Pyridoxamine => Pyridoxamine phosphate. ATP + Pyridoxamine <=> ADP + Pyridoxamine phosphate (R02493, EC 2.7.1.35). Catalysed by pyridoxine kinase: SPJ_1502.

## Modules complete in this genome
Pyridoxal phosphate biosynthesis, R5P + glyceraldehyde-3P + glutamine => pyridoxal-P (M00916)
